Nucleotide excision repair - Cereibacter sphaeroides ATCC 17025
KEGG pathway rsq03420
Organism: Cereibacter sphaeroides ATCC 17025 (Prokaryotes > Bacteria > Alphaproteobacteria > Cereibacter)
Genes are placed on KEGG's reference pathway by orthology. The organism may not use every step.
Class: Genetic Information Processing > Replication and repair

Genes
- Rsph17025_1500: transcription-repair coupling factor [K03723; EC 5.6.2.4]
- Rsph17025_1845: excinuclease ABC, A subunit [K03701]
- Rsph17025_2879: Excinuclease ABC subunit B [K03702]
- Rsph17025_2859: Excinuclease ABC subunit C [K03703]
- Rsph17025_0678: ATP-dependent DNA helicase, Rep family [K03657; EC 5.6.2.4]
- Rsph17025_0200: DNA polymerase I [K02335; EC 2.7.7.7]
- Rsph17025_1159: DNA ligase, NAD-dependent [K01972; EC 6.5.1.2]
